One subsystem of Path2Models BMID000000141832, a genome-scale metabolic model of Leptospira interrogans serogroup Icterohaemorrhagiae serovar Lai (strain 56601): 10 reactions and 15 genes.
The model assigns no subsystems; reactions are grouped by the KEGG pathway of their KEGG reaction, so a group may be only a fragment of its pathway. Arrows are two-way because the pipeline did not curate directions.

- H2O + crotonoyl-CoA(4-) <-> (S)-3-hydroxybutanoyl-CoA(4-) in the intracellular. (S)-3-Hydroxybutanoyl-CoA hydro-lyase (EC 4.2.1.-, 4.2.1.116, 4.2.1.17, 4.2.1.55), encoded by LA_1032 or LA_1198 or MetaCyc_GJBB_65_MONOMER or MetaCyc_GJBB_744_MONOMER or MetaCyc_GJBB_833_MONOMER or MetaCyc_GJBB_968_MONOMER or MetaCyc_GJBB_1841_MONOMER or MetaCyc_GJBB_2685_MONOMER or MetaCyc_GJBB_2907_MONOMER.
- H2O + 4-nitrophenyl phosphate <-> H(+) + 4-nitrophenolate + phosphate in the intracellular. 4-Nitrophenyl phosphate phosphohydrolase (EC 3.1.3.1, 3.1.3.2, 3.1.3.41), encoded by LA_4246.
- H2O + paraoxon <-> 2 H(+) + diethylphosphate + 4-nitrophenolate in the intracellular. R05548 (EC 3.1.8.1), encoded by MetaCyc_GJBB_337_MONOMER.
- H2O + diethylthiophosphate <-> H(+) + diethylphosphate + hydrogen sulfide in the intracellular. R05486, no gene assigned.
- H2O + parathion <-> 2 H(+) + diethylthiophosphate + 4-nitrophenolate in the intracellular. R05421 (EC 3.1.8.1), encoded by MetaCyc_GJBB_337_MONOMER.
- 3 H(+) + NADH(2-) + anthranilate + dioxygen <-> CO(2) + NH4(+) + catechol + NAD(+) in the intracellular. Anthranilate,NADH:oxygen oxidoreductase (1,2-hydroxylating, deaminating, decarboxylating) (EC 1.14.12.1), encoded by LA_3561.
- 3 H(+) + anthranilate + dioxygen + NADPH <-> CO(2) + NH4(+) + catechol + NADP(+) in the intracellular. Anthranilate,NADPH:oxygen oxidoreductase (1,2-hydroxylating, deaminating, decarboxylating) (EC 1.14.12.1), encoded by LA_3561.
- H2O + benzamide <-> NH4(+) + benzoate in the intracellular. Acylamide aminohydrolase (EC 3.5.1.13, 3.5.1.4, 3.5.5.1), encoded by LA_1333.
- H2O + Benzoyl phosphate <-> 2 H(+) + benzoate + phosphate in the intracellular. Benzoyl phosphate phosphohydrolase (EC 3.6.1.7), encoded by LA_3975.
- diphosphate(3-) + AMP + 4-hydroxybenzoyl-CoA(4-) <-> CoA + 4-hydroxybenzoate + ATP in the intracellular. 4-Hydroxybenzoate:CoA ligase (AMP-forming) (EC 6.2.1.27), encoded by LA_3529.

Genes: LA_1032, LA_1198, MetaCyc_GJBB_65_MONOMER, MetaCyc_GJBB_744_MONOMER, MetaCyc_GJBB_833_MONOMER, MetaCyc_GJBB_968_MONOMER, MetaCyc_GJBB_1841_MONOMER, MetaCyc_GJBB_2685_MONOMER, MetaCyc_GJBB_2907_MONOMER, LA_4246, LA_3561, LA_3975, LA_1333, LA_3529, MetaCyc_GJBB_337_MONOMER

Subsystem: Aminobenzoate degradation